Pathway: Nucleotide metabolism - Chlamydia psittaci WC
KEGG pathway cpsw01232
Organism: Chlamydia psittaci WC (Prokaryotes > Bacteria > Chlamydiota > Chlamydia)
Projected from a reference pathway through KEGG orthologs, so not all of it need apply to this organism.
Class: Pathway map

Deoxyribonucleotide biosynthesis, ADP/GDP/CDP/UDP => dATP/dGTP/dCTP/dUTP (module M00053, complete in this genome):
Step 1: ADP => dADP. dADP + Thioredoxin disulfide + H2O <=> Thioredoxin + ADP (R02017, EC 1.17.4.1). Catalysed by ribonucleoside-diphosphate reductase alpha chain: B603_0836; ribonucleoside-diphosphate reductase beta chain: B603_0835.
Step 2: dADP <=> dATP. ATP + dADP <=> ADP + dATP (R01137, EC 2.7.4.6). Catalysed by nucleoside-diphosphate kinase: ndk (B603_0138).
Step 3: New starting compound: GDP => dGDP. dGDP + Thioredoxin disulfide + H2O <=> GDP + Thioredoxin (R02019, EC 1.17.4.1). Catalysed by ribonucleoside-diphosphate reductase alpha chain: B603_0836; ribonucleoside-diphosphate reductase beta chain: B603_0835.
Step 4: dGDP <=> dGTP. ATP + dGDP <=> ADP + dGTP (R01857, EC 2.7.4.6). Catalysed by nucleoside-diphosphate kinase: ndk.
Step 5: New starting compound: CDP => dCDP. dCDP + Thioredoxin disulfide + H2O <=> Thioredoxin + CDP (R02024, EC 1.17.4.1). Catalysed by ribonucleoside-diphosphate reductase alpha chain: B603_0836; ribonucleoside-diphosphate reductase beta chain: B603_0835.
Step 6: dCDP <=> dCTP. ATP + dCDP <=> ADP + dCTP (R02326, EC 2.7.4.6). Catalysed by nucleoside-diphosphate kinase: ndk.
Step 7: New starting compound: UDP <=> dUDP. dUDP + Thioredoxin disulfide + H2O <=> Thioredoxin + UDP (R02018, EC 1.17.4.1). Catalysed by ribonucleoside-diphosphate reductase alpha chain: B603_0836; ribonucleoside-diphosphate reductase beta chain: B603_0835.
Step 8: dUDP <=> dUTP. ATP + dUDP <=> ADP + dUTP (R02331, EC 2.7.4.6). Catalysed by nucleoside-diphosphate kinase: ndk.

Guanine ribonucleotide biosynthesis, IMP => GDP,GTP (module M00050, complete in this genome):
Step 1: IMP => Xanthosine 5'-phosphate. IMP + NAD+ + H2O <=> Xanthosine 5'-phosphate + NADH + H+ (R01130, EC 1.1.1.205). Catalysed by IMP dehydrogenase: B603_0623.
Step 2: Xanthosine 5'-phosphate => GMP. ATP + Xanthosine 5'-phosphate + Ammonia <=> AMP + Diphosphate + GMP (R01230, EC 6.3.5.2). Catalysed by GMP synthase (glutamine-hydrolysing): guaA (B603_0622). Alternatively: ATP + Xanthosine 5'-phosphate + L-Glutamine + H2O <=> AMP + Diphosphate + GMP + L-Glutamate (R01231, EC 6.3.5.2). Catalysed by GMP synthase (glutamine-hydrolysing): guaA.
Step 3: GMP <=> GDP. ATP + GMP <=> ADP + GDP (R00332, EC 2.7.4.8). Catalysed by guanylate kinase: gmk (B603_0707).
Step 4: GDP <=> GTP. ATP + GDP <=> ADP + GTP (R00330, EC 2.7.4.6). Catalysed by nucleoside-diphosphate kinase: ndk.

Pyrimidine ribonucleotide biosynthesis, UMP => UDP/UTP,CDP/CTP (module M00052, complete in this genome):
Step 1: UMP <=> UDP. ATP + UMP <=> ADP + UDP (R00158, EC 2.7.4.22). Catalysed by uridylate kinase: pyrH (B603_0056).
Step 2: UDP <=> UTP. ATP + UDP <=> ADP + UTP (R00156, EC 2.7.4.6). Catalysed by nucleoside-diphosphate kinase: ndk.
Step 3: UTP => CTP. ATP + UTP + Ammonia <=> ADP + Orthophosphate + CTP (R00571, EC 6.3.4.2). Catalysed by CTP synthase: pyrG (B603_0646). Alternatively: ATP + UTP + L-Glutamine + H2O <=> ADP + Orthophosphate + CTP + L-Glutamate (R00573, EC 6.3.4.2). Catalysed by CTP synthase: pyrG.
Step 4: CTP <=> CDP. ATP + CDP <=> ADP + CTP (R00570, EC 2.7.4.6). Catalysed by nucleoside-diphosphate kinase: ndk.

Pyrimidine deoxyribonucleotide biosynthesis, UDP => dTTP (module M00938, partly present):
Step 1: UDP <=> dUDP. Reaction R02018 (B603_0836, B603_0835), as in step 7 of module M00053.
Step 2: dUDP <=> dUTP. Reaction R02331 (ndk), as in step 8 of module M00053.
Step 3: dUTP => dUMP. dUTP + H2O <=> dUMP + Diphosphate (R02100, EC 3.6.1.23). Catalysed by dUTP diphosphatase: dut (B603_0382).
Step 4: dUMP => dTMP. Reaction R02101 or R06613. No gene is listed for this step.
Step 5: dTMP => dTDP. ATP + dTMP <=> ADP + dTDP (R02094, EC 2.7.4.9). Catalysed by dTMP kinase: tmk (B603_0560).
Step 6: dTDP <=> dTTP. ATP + dTDP <=> ADP + dTTP (R02093, EC 2.7.4.6). Catalysed by nucleoside-diphosphate kinase: ndk.

Adenine ribonucleotide degradation, AMP => Urate (module M00958, partly present):
Step 1: AMP => IMP. Reaction R00181. No gene is listed for this step.
Step 2: IMP => Inosine. IMP + H2O <=> Inosine + Orthophosphate (R01126, EC 3.1.3.5). Catalysed by 5'/3'-nucleotidase: surE (B603_0574).
Step 3: From the substrate of step 1: AMP => Adenosine. AMP + H2O <=> Adenosine + Orthophosphate (R00183, EC 3.1.3.5). Catalysed by 5'/3'-nucleotidase: surE.
Step 4: Adenosine => Inosine. Adenosine + H2O <=> Inosine + Ammonia (R01560, EC 3.5.4.4). Catalysed by purine-nucleoside/S-methyl-5'-thioadenosine phosphorylase / adenosine deaminase: B603_0466.
Step 5: Inosine <=> Hypoxanthine. Inosine + Orthophosphate <=> Hypoxanthine + alpha-D-Ribose 1-phosphate (R01863, EC 2.4.2.1). Catalysed by purine-nucleoside/S-methyl-5'-thioadenosine phosphorylase / adenosine deaminase: B603_0466.
Step 6: Hypoxanthine => Xanthine. Reaction R01768 or R01769. No gene is listed for this step.
Step 7: Xanthine => Urate. Reaction R02103 or R02107. No gene is listed for this step.

Adenine ribonucleotide biosynthesis, IMP => ADP,ATP (module M00049, partly present):
Step 1: IMP => N6-(1,2-Dicarboxyethyl)-AMP. Reaction R01135. No gene is listed for this step.
Step 2: N6-(1,2-Dicarboxyethyl)-AMP => AMP. Reaction R01083. No gene is listed for this step.
Step 3: AMP <=> ADP. ATP + AMP <=> 2 ADP (R00127, EC 2.7.4.3). Catalysed by adenylate kinase: B603_0590.
Step 4: ADP <=> ATP. ATP + NDP <=> ADP + Nucleoside triphosphate (R00331, EC 2.7.4.6). Catalysed by nucleoside-diphosphate kinase: ndk.

Guanine ribonucleotide degradation, GMP => Urate (module M00959, partly present):
Step 1: GMP => Guanosine. GMP + H2O <=> Guanosine + Orthophosphate (R01227, EC 3.1.3.5). Catalysed by 5'/3'-nucleotidase: surE.
Step 2: Guanosine <=> Guanine. Guanosine + Orthophosphate <=> Guanine + alpha-D-Ribose 1-phosphate (R02147, EC 2.4.2.1). Catalysed by purine-nucleoside/S-methyl-5'-thioadenosine phosphorylase / adenosine deaminase: B603_0466.
Step 3: Guanine => Xanthine. Reaction R01676. No gene is listed for this step.
Step 4: Xanthine => Urate. Reaction R02103 or R02107. No gene is listed for this step.

Further reactions:
  AMP => Adenine. AMP + H2O <=> Adenine + D-Ribose 5-phosphate (R00182, EC 3.2.2.4). Catalysed by AMP nucleosidase: B603_0934.
  dGMP => Deoxyguanosine. dGMP + H2O <=> Deoxyguanosine + Orthophosphate (R01968, EC 3.1.3.5). Catalysed by 5'/3'-nucleotidase: surE.
  dGMP <=> dGDP. ATP + dGMP <=> ADP + dGDP (R02090, EC 2.7.4.8). Catalysed by guanylate kinase: gmk.
  UMP => Uridine. UMP + H2O <=> Uridine + Orthophosphate (R00963, EC 3.1.3.5). Catalysed by 5'/3'-nucleotidase: surE.
  CMP => Cytidine. CMP + H2O <=> Cytidine + Orthophosphate (R00511, EC 3.1.3.5). Catalysed by 5'/3'-nucleotidase: surE.
  CMP <=> CDP. ATP + CMP <=> ADP + CDP (R00512, EC 2.7.4.25). Catalysed by CMP/dCMP kinase: cmk (B603_0197).
  dUMP => dUDP. ATP + dUMP <=> ADP + dUDP (R02098, EC 2.7.4.9). Catalysed by dTMP kinase: tmk.
  dUMP => Deoxyuridine. dUMP + H2O <=> Deoxyuridine + Orthophosphate (R02102, EC 3.1.3.5). Catalysed by 5'/3'-nucleotidase: surE.
  dCMP => Deoxycytidine. dCMP + H2O <=> Deoxycytidine + Orthophosphate (R01664, EC 3.1.3.5). Catalysed by 5'/3'-nucleotidase: surE.
  dCMP <=> dCDP. ATP + dCMP <=> ADP + dCDP (R01665, EC 2.7.4.25). Catalysed by CMP/dCMP kinase: cmk.
  dCTP => dUTP. dCTP + H2O <=> dUTP + Ammonia (R02325, EC 3.5.4.13). Catalysed by dCTP deaminase: dcd (B603_0446).
  dTMP => Thymidine. dTMP + H2O <=> Thymidine + Orthophosphate (R01569, EC 3.1.3.5). Catalysed by 5'/3'-nucleotidase: surE.
  dTTP => dTMP. dTTP + H2O <=> dTMP + Diphosphate (R11323, EC 3.6.1.-). Catalysed by nucleoside triphosphate pyrophosphatase: maf (B603_0353).
  Adenosine <=> Adenine. Adenosine + Orthophosphate <=> Adenine + alpha-D-Ribose 1-phosphate (R01561, EC 2.4.2.1). Catalysed by purine-nucleoside/S-methyl-5'-thioadenosine phosphorylase / adenosine deaminase: B603_0466.
  Xanthosine 5'-phosphate => Xanthosine. Xanthosine 5'-phosphate + H2O <=> Xanthosine + Orthophosphate (R02719, EC 3.1.3.5). Catalysed by 5'/3'-nucleotidase: surE.
  UTP => UMP. UTP + H2O <=> UMP + Diphosphate (R00662, EC 3.6.1.-). Catalysed by nucleoside triphosphate pyrophosphatase: maf.
  CTP => CMP. CTP + H2O <=> CMP + Diphosphate (R00515, EC 3.6.1.-). Catalysed by nucleoside triphosphate pyrophosphatase: maf.
  XTP => Xanthosine 5'-phosphate. XTP + H2O <=> Xanthosine 5'-phosphate + Diphosphate (R02720, EC 3.6.1.66). Catalysed by XTP/dITP diphosphohydrolase: rdgB (B603_1060).
  dIDP <=> dITP. ATP + dIDP <=> ADP + dITP (R03530, EC 2.7.4.6). Catalysed by nucleoside-diphosphate kinase: ndk.
  dITP => 2'-Deoxyinosine 5'-phosphate. dITP + H2O <=> 2'-Deoxyinosine 5'-phosphate + Diphosphate (R03531, EC 3.6.1.66). Catalysed by XTP/dITP diphosphohydrolase: rdgB.
  2'-Deoxyinosine 5'-phosphate => Deoxyinosine. 2'-Deoxyinosine 5'-phosphate + H2O <=> Deoxyinosine + Orthophosphate (R12958, EC 3.1.3.5). Catalysed by 5'/3'-nucleotidase: surE.
  IDP <=> ITP. ATP + IDP <=> ADP + ITP (R00722, EC 2.7.4.6). Catalysed by nucleoside-diphosphate kinase: ndk.
  dAMP <=> dADP. ATP + dAMP <=> ADP + dADP (R01547, EC 2.7.4.3). Catalysed by adenylate kinase: B603_0590.
  dAMP => Deoxyadenosine. dAMP + H2O <=> Deoxyadenosine + Orthophosphate (R02088, EC 3.1.3.5). Catalysed by 5'/3'-nucleotidase: surE.

Modules complete in this genome:
  Guanine ribonucleotide biosynthesis, IMP => GDP,GTP (M00050)
  Pyrimidine ribonucleotide biosynthesis, UMP => UDP/UTP,CDP/CTP (M00052)
  Deoxyribonucleotide biosynthesis, ADP/GDP/CDP/UDP => dATP/dGTP/dCTP/dUTP (M00053)
